AGORA2 Pediococcus acidilactici MA18 5M: Nucleotide salvage pathway
Organism: Pediococcus acidilactici MA18 5M
4 reactions and 7 genes.
Reactions are grouped by the subsystem they have in other AGORA2 strains.

- Adenine + 5-Phospho-alpha-D-ribose 1-diphosphate -> AMP + Diphosphate in the cytoplasm. Adenine Phosphoribosyltransferase (EC 2.4.2.7, 2.4.2.8), encoded by WP_002830449.1 or KIW_RS05735.
- Guanine + 5-Phospho-alpha-D-ribose 1-diphosphate -> GMP + Diphosphate in the cytoplasm. Guanine Phosphoribosyltransferase (EC 2.4.2.22, 2.4.2.7, 2.4.2.8), encoded by KIW_RS07850.
- Hypoxanthine + 5-Phospho-alpha-D-ribose 1-diphosphate -> IMP + Diphosphate in the cytoplasm. Hypoxanthine Phosphoribosyltransferase (Hypoxanthine) (EC 2.4.2.8), encoded by KIW_RS07850.
- 5-Phospho-alpha-D-ribose 1-diphosphate + uracil -> Diphosphate + UMP in the cytoplasm. uracil phosphoribosyltransferase (EC 2.4.2.9), encoded by (KIW_RS06715 or upp or KIW_RS04450 or WP_004166842.1) and KIW_RS04450.

Genes: WP_002830449.1, KIW_RS05735, KIW_RS07850, KIW_RS06715, upp, KIW_RS04450, WP_004166842.1